Degradation of aromatic compounds - Chlamydia poikilotherma
KEGG pathway chla01220
Organism: Chlamydia poikilotherma (Prokaryotes > Bacteria > Chlamydiota > Chlamydia)
Derived from the reference map by orthology, which does not show that the pathway is active here.
Class: Pathway map

## Reactions
* Phenol => 4-Hydroxybenzoate. 4-Hydroxybenzoate <=> Phenol + CO2 (R01238, EC 4.1.1.61). Catalysed by flavin prenyltransferase: pad1 (C834K_0542).
